A KEGG organism pathway
Organism: Ralstonia nicotianae (Prokaryotes > Bacteria > Betaproteobacteria > Ralstonia)
The steps and any description are KEGG's general ones. This genome's genes are matched to them by orthology.

## Reaction sequence 1
1) Pyruvate => (S)-2-Acetolactate. (S)-2-Acetolactate + CO2 <=> 2 Pyruvate (R00226, EC 2.2.1.6). Catalysed by acetolactate synthase I/II/III large subunit: GO999_06490, GO999_09600; acetolactate synthase I/III small subunit: ilvN (GO999_06495).
2) (S)-2-Acetolactate <=> 3-Hydroxy-3-methyl-2-oxobutanoic acid (R05071, EC 1.1.1.86). Catalysed by ketol-acid reductoisomerase: ilvC (GO999_06500).
3) 3-Hydroxy-3-methyl-2-oxobutanoic acid => (R)-2,3-Dihydroxy-3-methylbutanoate. (R)-2,3-Dihydroxy-3-methylbutanoate + NADP+ <=> 3-Hydroxy-3-methyl-2-oxobutanoic acid + NADPH + H+ (R04440, EC 1.1.1.86). Catalysed by ketol-acid reductoisomerase: ilvC.
Alternative to steps 2-3: (S)-2-Acetolactate => (R)-2,3-Dihydroxy-3-methylbutanoate. (R)-2,3-Dihydroxy-3-methylbutanoate + NADP+ <=> (S)-2-Acetolactate + NADPH + H+ (R04439, EC 1.1.1.86). Catalysed by ketol-acid reductoisomerase: ilvC.
4) (R)-2,3-Dihydroxy-3-methylbutanoate => 3-Methyl-2-oxobutanoic acid. (R)-2,3-Dihydroxy-3-methylbutanoate <=> 3-Methyl-2-oxobutanoic acid + H2O (R04441, EC 4.2.1.9). Catalysed by dihydroxy-acid dehydratase: ilvD (GO999_04870).
5) 3-Methyl-2-oxobutanoic acid <=> L-Valine. L-Valine + 2-Oxoglutarate <=> 3-Methyl-2-oxobutanoic acid + L-Glutamate (R01214, EC 2.6.1.42). Catalysed by branched-chain amino acid aminotransferase: GO999_13785.
6) New starting compound: 2-Oxobutanoate => (S)-2-Aceto-2-hydroxybutanoate. Pyruvate + 2-Oxobutanoate <=> (S)-2-Aceto-2-hydroxybutanoate + CO2 (R08648, EC 2.2.1.6). Catalysed by acetolactate synthase I/II/III large subunit: GO999_06490, GO999_09600; acetolactate synthase I/III small subunit: ilvN.
7) (S)-2-Aceto-2-hydroxybutanoate <=> (R)-3-Hydroxy-3-methyl-2-oxopentanoate (R05069, EC 1.1.1.86). Catalysed by ketol-acid reductoisomerase: ilvC.
8) (R)-3-Hydroxy-3-methyl-2-oxopentanoate => (R)-2,3-Dihydroxy-3-methylpentanoate. (R)-2,3-Dihydroxy-3-methylpentanoate + NADP+ <=> (R)-3-Hydroxy-3-methyl-2-oxopentanoate + NADPH + H+ (R05068, EC 1.1.1.86). Catalysed by ketol-acid reductoisomerase: ilvC.
9) (R)-2,3-Dihydroxy-3-methylpentanoate => (S)-3-Methyl-2-oxopentanoic acid. (R)-2,3-Dihydroxy-3-methylpentanoate <=> (S)-3-Methyl-2-oxopentanoic acid + H2O (R05070, EC 4.2.1.9). Catalysed by dihydroxy-acid dehydratase: ilvD.
10) (S)-3-Methyl-2-oxopentanoic acid <=> L-Isoleucine. L-Isoleucine + 2-Oxoglutarate <=> (S)-3-Methyl-2-oxopentanoic acid + L-Glutamate (R02199, EC 2.6.1.42). Catalysed by branched-chain amino acid aminotransferase: GO999_13785.

## Reaction sequence 2
1) L-Aspartate => 4-Phospho-L-aspartate. ATP + L-Aspartate <=> ADP + 4-Phospho-L-aspartate (R00480, EC 2.7.2.4). Catalysed by aspartate kinase: GO999_10600.
2) 4-Phospho-L-aspartate => L-Aspartate 4-semialdehyde. L-Aspartate 4-semialdehyde + Orthophosphate + NADP+ <=> 4-Phospho-L-aspartate + NADPH + H+ (R02291, EC 1.2.1.11). Catalysed by aspartate-semialdehyde dehydrogenase: asd (GO999_06930).
3) L-Aspartate 4-semialdehyde => (2S,4S)-4-Hydroxy-2,3,4,5-tetrahydrodipicolinate. L-Aspartate 4-semialdehyde + Pyruvate <=> (2S,4S)-4-Hydroxy-2,3,4,5-tetrahydrodipicolinate + H2O (R10147, EC 4.3.3.7). Catalysed by 4-hydroxy-tetrahydrodipicolinate synthase: GO999_06320, GO999_10745, dapA (GO999_13260).
4) (2S,4S)-4-Hydroxy-2,3,4,5-tetrahydrodipicolinate => 2,3,4,5-Tetrahydrodipicolinate. 2,3,4,5-Tetrahydrodipicolinate + NAD+ + H2O <=> (2S,4S)-4-Hydroxy-2,3,4,5-tetrahydrodipicolinate + NADH + H+ (R04198, EC 1.17.1.8). Catalysed by 4-hydroxy-tetrahydrodipicolinate reductase: dapB (GO999_03225). Alternatively: 2,3,4,5-Tetrahydrodipicolinate + NADP+ + H2O <=> (2S,4S)-4-Hydroxy-2,3,4,5-tetrahydrodipicolinate + NADPH + H+ (R04199, EC 1.17.1.8). Catalysed by 4-hydroxy-tetrahydrodipicolinate reductase: dapB.
5) 2,3,4,5-Tetrahydrodipicolinate => N-Succinyl-2-L-amino-6-oxoheptanedioate. Succinyl-CoA + 2,3,4,5-Tetrahydrodipicolinate + H2O <=> CoA + N-Succinyl-2-L-amino-6-oxoheptanedioate (R04365, EC 2.3.1.117). Catalysed by 2,3,4,5-tetrahydropyridine-2,6-dicarboxylate N-succinyltransferase: dapD (GO999_09395).
6) N-Succinyl-2-L-amino-6-oxoheptanedioate => N-Succinyl-LL-2,6-diaminoheptanedioate. N-Succinyl-LL-2,6-diaminoheptanedioate + 2-Oxoglutarate <=> N-Succinyl-2-L-amino-6-oxoheptanedioate + L-Glutamate (R04475, EC 2.6.1.17). Catalysed by acetylornithine/N-succinyldiaminopimelate aminotransferase: GO999_04490; N-succinyldiaminopimelate aminotransferase: GO999_09390.
7) N-Succinyl-LL-2,6-diaminoheptanedioate => LL-2,6-Diaminoheptanedioate. N-Succinyl-LL-2,6-diaminoheptanedioate + H2O <=> Succinate + LL-2,6-Diaminoheptanedioate (R02734, EC 3.5.1.18). Catalysed by succinyl-diaminopimelate desuccinylase: dapE (GO999_09410).
8) LL-2,6-Diaminoheptanedioate <=> meso-2,6-Diaminoheptanedioate (R02735, EC 5.1.1.7). Catalysed by diaminopimelate epimerase: dapF (GO999_15995).
9) meso-2,6-Diaminoheptanedioate => L-Lysine. meso-2,6-Diaminoheptanedioate <=> L-Lysine + CO2 (R00451, EC 4.1.1.20). Catalysed by diaminopimelate decarboxylase: lysA (GO999_02020).

## Reaction sequence 3 (genes listed for only part of it)
1) L-Aspartate => 4-Phospho-L-aspartate. Reaction R00480 (GO999_10600), as in step 1 of reaction sequence 2.
2) 4-Phospho-L-aspartate => L-Aspartate 4-semialdehyde. Reaction R02291 (asd), as in step 2 of reaction sequence 2.
3) L-Aspartate 4-semialdehyde => L-Homoserine. L-Homoserine + NAD+ <=> L-Aspartate 4-semialdehyde + NADH + H+ (R01773, EC 1.1.1.3). Catalysed by homoserine dehydrogenase: GO999_09770. Alternatively: L-Homoserine + NADP+ <=> L-Aspartate 4-semialdehyde + NADPH + H+ (R01775, EC 1.1.1.3). Catalysed by homoserine dehydrogenase: GO999_09770.
4) L-Homoserine => O-Succinyl-L-homoserine. Succinyl-CoA + L-Homoserine <=> CoA + O-Succinyl-L-homoserine (R01777, EC 2.3.1.46). Catalysed by homoserine O-acetyltransferase/O-succinyltransferase: GO999_16570.
5) O-Succinyl-L-homoserine => L-Cystathionine. O-Succinyl-L-homoserine + L-Cysteine <=> L-Cystathionine + Succinate (R03260, EC 2.5.1.48). Catalysed by cystathionine gamma-synthase: GO999_17935.
6) From the product of step 3: L-Homoserine => O-Phospho-L-homoserine. ATP + L-Homoserine <=> ADP + O-Phospho-L-homoserine (R01771, EC 2.7.1.39). Catalysed by homoserine kinase type II: GO999_05700.
7) O-Phospho-L-homoserine => L-Cystathionine. Reaction R13363. No gene is listed for this step.
8) L-Cystathionine => L-Homocysteine. L-Cystathionine + H2O <=> L-Homocysteine + Ammonia + Pyruvate (R01286, EC 4.4.1.13). Catalysed by cysteine-S-conjugate beta-lyase: GO999_08060.
9) L-Homocysteine => L-Methionine. 5-Methyltetrahydrofolate + L-Homocysteine <=> Tetrahydrofolate + L-Methionine (R00946, EC 2.1.1.13). Catalysed by 5-methyltetrahydrofolate--homocysteine methyltransferase: GO999_15250, metH (GO999_15255). Alternatively: 5-Methyltetrahydropteroyltri-L-glutamate + L-Homocysteine <=> Tetrahydropteroyltri-L-glutamate + L-Methionine (R04405, EC 2.1.1.14). Catalysed by 5-methyltetrahydropteroyltriglutamate--homocysteine methyltransferase: metE (GO999_17465).

## Reaction sequence 4
1) Phosphoenolpyruvate + D-Erythrose 4-phosphate => 2-Dehydro-3-deoxy-D-arabino-heptonate 7-phosphate. Phosphoenolpyruvate + D-Erythrose 4-phosphate + H2O <=> 2-Dehydro-3-deoxy-D-arabino-heptonate 7-phosphate + Orthophosphate (R01826, EC 2.5.1.54). Catalysed by 3-deoxy-7-phosphoheptulonate synthase: aroG (GO999_03670), GO999_12850.
2) 2-Dehydro-3-deoxy-D-arabino-heptonate 7-phosphate => 3-Dehydroquinate. 2-Dehydro-3-deoxy-D-arabino-heptonate 7-phosphate <=> 3-Dehydroquinate + Orthophosphate (R03083, EC 4.2.3.4). Catalysed by 3-dehydroquinate synthase: aroB (GO999_02070).
3) 3-Dehydroquinate => 3-Dehydroshikimate. 3-Dehydroquinate <=> 3-Dehydroshikimate + H2O (R03084, EC 4.2.1.10). Catalysed by 3-dehydroquinate dehydratase II: aroQ (GO999_03030), aroQ (GO999_20890).
4) 3-Dehydroshikimate => Shikimate. Shikimate + NADP+ <=> 3-Dehydroshikimate + NADPH + H+ (R02413, EC 1.1.1.25). Catalysed by shikimate dehydrogenase: aroE (GO999_03070).
5) Shikimate => Shikimate 3-phosphate. ATP + Shikimate <=> ADP + Shikimate 3-phosphate (R02412, EC 2.7.1.71). Catalysed by shikimate kinase: GO999_02065.
6) Shikimate 3-phosphate => 5-O-(1-Carboxyvinyl)-3-phosphoshikimate. Phosphoenolpyruvate + Shikimate 3-phosphate <=> Orthophosphate + 5-O-(1-Carboxyvinyl)-3-phosphoshikimate (R03460, EC 2.5.1.19). Catalysed by 3-phosphoshikimate 1-carboxyvinyltransferase: aroA (GO999_11875).
7) 5-O-(1-Carboxyvinyl)-3-phosphoshikimate => Chorismate. 5-O-(1-Carboxyvinyl)-3-phosphoshikimate <=> Chorismate + Orthophosphate (R01714, EC 4.2.3.5). Catalysed by chorismate synthase: aroC (GO999_07595).

## Reaction sequence 5 (genes listed for only part of it)
1) 5-Phospho-alpha-D-ribose 1-diphosphate => 1-(5-Phospho-D-ribosyl)-ATP. 1-(5-Phospho-D-ribosyl)-ATP + Diphosphate <=> ATP + 5-Phospho-alpha-D-ribose 1-diphosphate (R01071, EC 2.4.2.17). Catalysed by ATP phosphoribosyltransferase: GO999_02155; ATP phosphoribosyltransferase regulatory subunit: GO999_10295.
2) 1-(5-Phospho-D-ribosyl)-ATP => Phosphoribosyl-AMP. 1-(5-Phospho-D-ribosyl)-ATP + H2O <=> Phosphoribosyl-AMP + Diphosphate (R04035, EC 3.6.1.31). Catalysed by phosphoribosyl-ATP pyrophosphohydrolase: GO999_02200.
3) Phosphoribosyl-AMP => 5-(5-Phospho-D-ribosylaminoformimino)-1-(5-phosphoribosyl)-imidazole-4-carboxamide. Phosphoribosyl-AMP + H2O <=> 5-(5-Phospho-D-ribosylaminoformimino)-1-(5-phosphoribosyl)-imidazole-4-carboxamide (R04037, EC 3.5.4.19). Catalysed by phosphoribosyl-AMP cyclohydrolase: hisI (GO999_02195).
4) 5-(5-Phospho-D-ribosylaminoformimino)-1-(5-phosphoribosyl)-imidazole-4-carboxamide <=> N-(5'-Phospho-D-1'-ribulosylformimino)-5-amino-1-(5''-phospho-D-ribosyl)-4-imidazolecarboxamide (R04640, EC 5.3.1.16). Catalysed by phosphoribosylformimino-5-aminoimidazole carboxamide ribotide isomerase: hisA (GO999_02185).
5) N-(5'-Phospho-D-1'-ribulosylformimino)-5-amino-1-(5''-phospho-D-ribosyl)-4-imidazolecarboxamide => D-erythro-1-(Imidazol-4-yl)glycerol 3-phosphate. N-(5'-Phospho-D-1'-ribulosylformimino)-5-amino-1-(5''-phospho-D-ribosyl)-4-imidazolecarboxamide + L-Glutamine <=> D-erythro-1-(Imidazol-4-yl)glycerol 3-phosphate + 1-(5'-Phosphoribosyl)-5-amino-4-imidazolecarboxamide + L-Glutamate (R04558, EC 4.3.2.10). Catalysed by imidazole glycerol-phosphate synthase subunit HisF: hisF (GO999_02190); imidazole glycerol-phosphate synthase subunit HisH: hisH (GO999_02180).
6) D-erythro-1-(Imidazol-4-yl)glycerol 3-phosphate => 3-(Imidazol-4-yl)-2-oxopropyl phosphate. D-erythro-1-(Imidazol-4-yl)glycerol 3-phosphate <=> 3-(Imidazol-4-yl)-2-oxopropyl phosphate + H2O (R03457, EC 4.2.1.19). Catalysed by imidazoleglycerol-phosphate dehydratase: hisB (GO999_02170).
7) 3-(Imidazol-4-yl)-2-oxopropyl phosphate => L-Histidinol phosphate. L-Histidinol phosphate + 2-Oxoglutarate <=> 3-(Imidazol-4-yl)-2-oxopropyl phosphate + L-Glutamate (R03243, EC 2.6.1.9). Catalysed by histidinol-phosphate aminotransferase: GO999_02165, GO999_11885.
8) L-Histidinol phosphate => L-Histidinol. Reaction R03013. No gene is listed for this step.
9) L-Histidinol => L-Histidinal. L-Histidinol + NAD+ <=> L-Histidinal + NADH + H+ (R03012, EC 1.1.1.23). Catalysed by histidinol dehydrogenase: hisD (GO999_02160).
10) L-Histidinal => L-Histidine. L-Histidinal + H2O + NAD+ <=> L-Histidine + NADH + H+ (R01163, EC 1.1.1.23). Catalysed by histidinol dehydrogenase: hisD.

## Reaction sequence 6
1) Chorismate => Anthranilate. Chorismate + Ammonia <=> Anthranilate + Pyruvate + H2O (R00985, EC 4.1.3.27). Catalysed by anthranilate synthase component I: GO999_02525; anthranilate synthase component II: GO999_02520. Alternatively: Chorismate + L-Glutamine <=> Anthranilate + Pyruvate + L-Glutamate (R00986, EC 4.1.3.27). Catalysed by anthranilate synthase component I: GO999_02525; anthranilate synthase component II: GO999_02520.
2) Anthranilate => N-(5-Phospho-D-ribosyl)anthranilate. N-(5-Phospho-D-ribosyl)anthranilate + Diphosphate <=> Anthranilate + 5-Phospho-alpha-D-ribose 1-diphosphate (R01073, EC 2.4.2.18). Catalysed by anthranilate phosphoribosyltransferase: trpD (GO999_02510), trpD (GO999_17490).
3) N-(5-Phospho-D-ribosyl)anthranilate <=> 1-(2-Carboxyphenylamino)-1-deoxy-D-ribulose 5-phosphate (R03509, EC 5.3.1.24). Catalysed by phosphoribosylanthranilate isomerase: GO999_06945.
4) 1-(2-Carboxyphenylamino)-1-deoxy-D-ribulose 5-phosphate => Indoleglycerol phosphate. 1-(2-Carboxyphenylamino)-1-deoxy-D-ribulose 5-phosphate <=> Indoleglycerol phosphate + CO2 + H2O (R03508, EC 4.1.1.48). Catalysed by indole-3-glycerol phosphate synthase: GO999_02505, trpC (GO999_17485).
5) Indoleglycerol phosphate => L-Tryptophan. L-Serine + Indoleglycerol phosphate <=> L-Tryptophan + D-Glyceraldehyde 3-phosphate + H2O (R02722, EC 4.2.1.20). Catalysed by tryptophan synthase alpha chain: GO999_06960; tryptophan synthase beta chain: trpB (GO999_06950).

## Reaction sequence 7
1) L-Glutamate => N-Acetyl-L-glutamate. Acetyl-CoA + L-Glutamate <=> CoA + N-Acetyl-L-glutamate (R00259, EC 2.3.1.1). Catalysed by amino-acid N-acetyltransferase: GO999_22800; glutamate N-acetyltransferase / amino-acid N-acetyltransferase: argJ (GO999_02785); amino-acid N-acetyltransferase: argA (GO999_10165).
2) N-Acetyl-L-glutamate => N-Acetyl-L-glutamate 5-phosphate. ATP + N-Acetyl-L-glutamate <=> ADP + N-Acetyl-L-glutamate 5-phosphate (R02649, EC 2.7.2.8). Catalysed by acetylglutamate kinase: argB (GO999_16540).
3) N-Acetyl-L-glutamate 5-phosphate => N-Acetyl-L-glutamate 5-semialdehyde. N-Acetyl-L-glutamate 5-semialdehyde + Orthophosphate + NADP+ <=> N-Acetyl-L-glutamate 5-phosphate + NADPH + H+ (R03443, EC 1.2.1.38). Catalysed by N-acetyl-gamma-glutamyl-phosphate reductase: argC (GO999_15970).
4) N-Acetyl-L-glutamate 5-semialdehyde => N-Acetylornithine. N-Acetylornithine + 2-Oxoglutarate <=> N-Acetyl-L-glutamate 5-semialdehyde + L-Glutamate (R02283, EC 2.6.1.11). Catalysed by acetylornithine/N-succinyldiaminopimelate aminotransferase: GO999_04490.
5) N-Acetylornithine => L-Ornithine. N-Acetylornithine + H2O <=> Acetate + L-Ornithine (R00669, EC 3.5.1.16). Catalysed by acetylornithine deacetylase: argE (GO999_08070). Alternatively: N-Acetylornithine + L-Glutamate <=> L-Ornithine + N-Acetyl-L-glutamate (R02282, EC 2.3.1.35). Catalysed by glutamate N-acetyltransferase / amino-acid N-acetyltransferase: argJ.

## Reaction sequence 8
1) Glycerone phosphate <=> D-Glyceraldehyde 3-phosphate. D-Glyceraldehyde 3-phosphate <=> Glycerone phosphate (R01015, EC 5.3.1.1). Catalysed by triosephosphate isomerase (TIM): GO999_06550.
2) D-Glyceraldehyde 3-phosphate <=> 3-Phospho-D-glyceroyl phosphate. D-Glyceraldehyde 3-phosphate + Orthophosphate + NAD+ <=> 3-Phospho-D-glyceroyl phosphate + NADH + H+ (R01061, EC 1.2.1.12). Catalysed by glyceraldehyde 3-phosphate dehydrogenase (phosphorylating): gap (GO999_03205).
3) 3-Phospho-D-glyceroyl phosphate <=> 3-Phospho-D-glycerate. ATP + 3-Phospho-D-glycerate <=> ADP + 3-Phospho-D-glyceroyl phosphate (R01512, EC 2.7.2.3). Catalysed by phosphoglycerate kinase: pgk (GO999_13765).
4) 3-Phospho-D-glycerate <=> 2-Phospho-D-glycerate. 2-Phospho-D-glycerate <=> 3-Phospho-D-glycerate (R01518, EC 5.4.2.11). Catalysed by 2,3-bisphosphoglycerate-dependent phosphoglycerate mutase: gpmA (GO999_14910); 2,3-bisphosphoglycerate-dependent phosphoglycerate mutase: GO999_14160.
5) 2-Phospho-D-glycerate <=> Phosphoenolpyruvate. 2-Phospho-D-glycerate <=> Phosphoenolpyruvate + H2O (R00658, EC 4.2.1.11). Catalysed by enolase 1/2/3: GO999_10825.
6) Phosphoenolpyruvate => Pyruvate. ATP + Pyruvate <=> ADP + Phosphoenolpyruvate (R00200, EC 2.7.1.40). Catalysed by pyruvate kinase: pyk (GO999_13760), pyk (GO999_21135).

## Reaction sequence 9
1) D-Fructose 6-phosphate + D-Glyceraldehyde 3-phosphate <=> D-Erythrose 4-phosphate + D-Xylulose 5-phosphate (R01067, EC 2.2.1.1). Catalysed by transketolase: tkt (GO999_03200).
2) D-Erythrose 4-phosphate + D-Fructose 6-phosphate <=> Sedoheptulose 7-phosphate + D-Glyceraldehyde 3-phosphate. Sedoheptulose 7-phosphate + D-Glyceraldehyde 3-phosphate <=> D-Erythrose 4-phosphate + D-Fructose 6-phosphate (R08575, EC 2.2.1.2). Catalysed by transaldolase: tal (GO999_10260).
3) Sedoheptulose 7-phosphate + D-Glyceraldehyde 3-phosphate <=> D-Ribose 5-phosphate + D-Xylulose 5-phosphate (R01641, EC 2.2.1.1). Catalysed by transketolase: tkt.
4) D-Xylulose 5-phosphate <=> D-Ribulose 5-phosphate. D-Ribulose 5-phosphate <=> D-Xylulose 5-phosphate (R01529, EC 5.1.3.1). Catalysed by ribulose-phosphate 3-epimerase: GO999_02535.
5) D-Ribulose 5-phosphate <=> D-Ribose 5-phosphate. D-Ribose 5-phosphate <=> D-Ribulose 5-phosphate (R01056, EC 5.3.1.6). Catalysed by ribose 5-phosphate isomerase A: rpiA (GO999_10255).

## Reaction sequence 10
1) 3-Phospho-D-glycerate <=> 3-Phosphonooxypyruvate. 3-Phospho-D-glycerate + NAD+ <=> 3-Phosphonooxypyruvate + NADH + H+ (R01513, EC 1.1.1.95). Catalysed by D-3-phosphoglycerate dehydrogenase / 2-oxoglutarate reductase: GO999_16630.
2) 3-Phosphonooxypyruvate <=> O-Phospho-L-serine. O-Phospho-L-serine + 2-Oxoglutarate <=> 3-Phosphonooxypyruvate + L-Glutamate (R04173, EC 2.6.1.52). Catalysed by phosphoserine aminotransferase: serC (GO999_11895).
3) O-Phospho-L-serine => L-Serine. O-Phospho-L-serine + H2O <=> L-Serine + Orthophosphate (R00582, EC 3.1.3.3). Catalysed by phosphoserine phosphatase: serB (GO999_08065).

## Reaction sequence 11
1) Chorismate <=> Prephenate (R01715, EC 5.4.99.5). Catalysed by chorismate mutase: GO999_22985; chorismate mutase / prephenate dehydratase: pheA (GO999_11890).
2) Prephenate => Phenylpyruvate. Prephenate <=> Phenylpyruvate + H2O + CO2 (R01373, EC 4.2.1.51, 4.2.1.91). Catalysed by cyclohexadienyl dehydratase: GO999_04205; chorismate mutase / prephenate dehydratase: pheA.
3) Phenylpyruvate => L-Phenylalanine. L-Phenylalanine + 2-Oxoglutarate <=> Phenylpyruvate + L-Glutamate (R00694, EC 2.6.1.1, 2.6.1.57, 2.6.1.9). Catalysed by aspartate aminotransferase: GO999_10990, GO999_18720, GO999_20190; histidinol-phosphate aminotransferase: GO999_02165, GO999_11885; aromatic-amino-acid transaminase: GO999_11435.

## Reaction sequence 12
1) Chorismate => Prephenate. Reaction R01715 (GO999_22985, pheA), as in step 1 of reaction sequence 11.
2) Prephenate => 3-(4-Hydroxyphenyl)pyruvate. Prephenate + NAD+ <=> 3-(4-Hydroxyphenyl)pyruvate + CO2 + NADH + H+ (R01728, EC 1.3.1.12). Catalysed by prephenate dehydrogenase: GO999_11880.
3) 3-(4-Hydroxyphenyl)pyruvate => L-Tyrosine. L-Tyrosine + 2-Oxoglutarate <=> 3-(4-Hydroxyphenyl)pyruvate + L-Glutamate (R00734, EC 2.6.1.1, 2.6.1.57, 2.6.1.9). Catalysed by aspartate aminotransferase: GO999_10990, GO999_18720, GO999_20190; histidinol-phosphate aminotransferase: GO999_02165, GO999_11885; aromatic-amino-acid transaminase: GO999_11435.

## Reaction sequence 13
1) Oxaloacetate + Acetyl-CoA => Citrate. Citrate + CoA <=> Acetyl-CoA + H2O + Oxaloacetate (R00351, EC 2.3.3.1, 2.3.3.5). Catalysed by citrate synthase: gltA (GO999_06910), GO999_24160; 2-methylcitrate synthase: prpC (GO999_22715).
2) Citrate => Isocitrate. Citrate <=> cis-Aconitate + H2O (R01325, EC 4.2.1.3). Catalysed by aconitate hydratase: acnA (GO999_06850), acnA (GO999_23615); aconitate hydratase 2 / 2-methylisocitrate dehydratase: acnB (GO999_23625). Then: Isocitrate <=> cis-Aconitate + H2O (R01900, EC 4.2.1.3). Catalysed by aconitate hydratase: acnA; aconitate hydratase 2 / 2-methylisocitrate dehydratase: acnB. Alternatively: Citrate <=> Isocitrate (R01324, EC 4.2.1.3). Catalysed by aconitate hydratase: acnA; aconitate hydratase 2 / 2-methylisocitrate dehydratase: acnB.
3) Isocitrate => 2-Oxoglutarate. Isocitrate + NADP+ <=> Oxalosuccinate + NADPH + H+ (R01899, EC 1.1.1.42). Catalysed by isocitrate dehydrogenase: GO999_04315. Then: Oxalosuccinate <=> 2-Oxoglutarate + CO2 (R00268, EC 1.1.1.42). Catalysed by isocitrate dehydrogenase: GO999_04315. Alternatively: Isocitrate + NADP+ <=> 2-Oxoglutarate + CO2 + NADPH + H+ (R00267, EC 1.1.1.42). Catalysed by isocitrate dehydrogenase: GO999_04315.

## Reaction sequence 14
1) L-Glutamate => L-Glutamyl 5-phosphate. ATP + L-Glutamate <=> ADP + L-Glutamyl 5-phosphate (R00239, EC 2.7.2.11). Catalysed by glutamate 5-kinase: GO999_02860.
2) L-Glutamyl 5-phosphate => L-Glutamate 5-semialdehyde. L-Glutamate 5-semialdehyde + Orthophosphate + NADP+ <=> L-Glutamyl 5-phosphate + NADPH + H+ (R03313, EC 1.2.1.41). Catalysed by glutamate-5-semialdehyde dehydrogenase: GO999_03245.
3) L-Glutamate 5-semialdehyde => (S)-1-Pyrroline-5-carboxylate. L-Glutamate 5-semialdehyde <=> (S)-1-Pyrroline-5-carboxylate + H2O (R03314). Non-enzymatic.
4) (S)-1-Pyrroline-5-carboxylate => L-Proline. L-Proline + NADP+ <=> (S)-1-Pyrroline-5-carboxylate + NADPH + H+ (R01251, EC 1.5.1.2). Catalysed by pyrroline-5-carboxylate reductase: GO999_03550.

## Reaction sequence 15
1) Carbamoyl phosphate + L-Ornithine => L-Citrulline. Carbamoyl phosphate + L-Ornithine <=> Orthophosphate + L-Citrulline (R01398, EC 2.1.3.3). Catalysed by ornithine carbamoyltransferase: argF (GO999_03940).
2) L-Citrulline + L-Aspartate => N-(L-Arginino)succinate. ATP + L-Citrulline + L-Aspartate <=> AMP + Diphosphate + N-(L-Arginino)succinate (R01954, EC 6.3.4.5). Catalysed by argininosuccinate synthase: argG (GO999_03950).
3) N-(L-Arginino)succinate => L-Arginine + Fumarate. N-(L-Arginino)succinate <=> Fumarate + L-Arginine (R01086, EC 4.3.2.1). Catalysed by argininosuccinate lyase: argH (GO999_05105).

## Reaction sequence 16
1) L-Serine => O-Acetyl-L-serine. L-Serine + Acetyl-CoA <=> O-Acetyl-L-serine + CoA (R00586, EC 2.3.1.30). Catalysed by serine O-acetyltransferase: cysE (GO999_10645), GO999_21095.
2) O-Acetyl-L-serine + Hydrogen sulfide => L-Cysteine. O-Acetyl-L-serine + Hydrogen sulfide <=> L-Cysteine + Acetate (R00897, EC 2.5.1.47). Catalysed by cysteine synthase: GO999_23355.

## Reaction sequence 17 (genes listed for only part of it)
1) Pyruvate => (R)-2-Methylmalate. Reaction R07399. No gene is listed for this step.
2) (R)-2-Methylmalate => 2-Methylmaleate. (R)-2-Methylmalate <=> 2-Methylmaleate + H2O (R03896, EC 4.2.1.35). Catalysed by 3-isopropylmalate/(R)-2-methylmalate dehydratase large subunit: leuC (GO999_06915); 3-isopropylmalate/(R)-2-methylmalate dehydratase small subunit: leuD (GO999_06920).
3) 2-Methylmaleate => D-erythro-3-Methylmalate. 2-Methylmaleate + H2O <=> D-erythro-3-Methylmalate (R03898, EC 4.2.1.35). Catalysed by 3-isopropylmalate/(R)-2-methylmalate dehydratase large subunit: leuC; 3-isopropylmalate/(R)-2-methylmalate dehydratase small subunit: leuD.
4) D-erythro-3-Methylmalate => 2-Oxobutanoate. 2-Oxobutanoate + CO2 + NADH + H+ <=> D-erythro-3-Methylmalate + NAD+ (R00994, EC 1.1.1.85). Catalysed by 3-isopropylmalate dehydrogenase: leuB (GO999_06925), GO999_23610.

## Further reactions
N-Acetyl-L-citrulline => L-Citrulline. N-Acetyl-L-citrulline + H2O <=> Acetate + L-Citrulline (R09107, EC 3.5.1.16). Catalysed by acetylornithine deacetylase: argE.
L-Threonine => 2-Oxobutanoate. L-Threonine <=> 2-Oxobutanoate + Ammonia (R00996, EC 4.3.1.19). Catalysed by threonine dehydratase: GO999_11670, ilvA (GO999_14420).
L-Methionine => S-Adenosyl-L-methionine. Orthophosphate + Diphosphate + S-Adenosyl-L-methionine <=> ATP + L-Methionine + H2O (R00177, EC 2.5.1.6). Catalysed by S-adenosylmethionine synthetase: GO999_16010.
S-Adenosyl-L-homocysteine => S-Ribosyl-L-homocysteine. S-Adenosyl-L-homocysteine + H2O <=> S-Ribosyl-L-homocysteine + Adenine (R00194, EC 3.2.2.9). Catalysed by adenosylhomocysteine nucleosidase: GO999_00380.
L-Arginine => L-Ornithine + Urea. L-Arginine + H2O <=> L-Ornithine + Urea (R00551, EC 3.5.3.1). Catalysed by arginase: GO999_15885.
O-Phospho-L-homoserine => L-Threonine. O-Phospho-L-homoserine + H2O <=> L-Threonine + Orthophosphate (R01466, EC 4.2.3.1). Catalysed by threonine synthase: GO999_09765.
D-Fructose 1,6-bisphosphate <=> D-Glyceraldehyde 3-phosphate. D-Fructose 1,6-bisphosphate <=> Glycerone phosphate + D-Glyceraldehyde 3-phosphate (R01068, EC 4.1.2.13). Catalysed by fructose-bisphosphate aldolase, class II: GO999_13755.
Prephenate => L-Arogenate. Oxaloacetate + L-Arogenate <=> L-Aspartate + Prephenate (R01731, EC 2.6.1.57). Catalysed by aromatic-amino-acid transaminase: GO999_11435.
L-Arogenate => L-Phenylalanine. L-Arogenate <=> L-Phenylalanine + H2O + CO2 (R00691, EC 4.2.1.51, 4.2.1.91). Catalysed by cyclohexadienyl dehydratase: GO999_04205; chorismate mutase / prephenate dehydratase: pheA.
D-Ribose 5-phosphate => 5-Phospho-alpha-D-ribose 1-diphosphate. ATP + D-Ribose 5-phosphate <=> AMP + 5-Phospho-alpha-D-ribose 1-diphosphate (R01049, EC 2.7.6.1). Catalysed by ribose-phosphate pyrophosphokinase: prs (GO999_14705).
L-Aspartate 4-semialdehyde => L-2,4-Diaminobutanoate. L-Glutamate + L-Aspartate 4-semialdehyde <=> 2-Oxoglutarate + L-2,4-Diaminobutanoate (R06977, EC 2.6.1.76). Catalysed by diaminobutyrate-2-oxoglutarate transaminase: ectB (GO999_21020).
3-Methyl-2-oxobutanoic acid => alpha-Isopropylmalate. alpha-Isopropylmalate + CoA <=> Acetyl-CoA + 3-Methyl-2-oxobutanoic acid + H2O (R01213, EC 2.3.3.13). Catalysed by 2-isopropylmalate synthase: GO999_06515, leuA (GO999_23575).
alpha-Isopropylmalate => (2R,3S)-3-Isopropylmalate. (2R,3S)-3-Isopropylmalate <=> alpha-Isopropylmalate (R10170, EC 4.2.1.33). Catalysed by 3-isopropylmalate/(R)-2-methylmalate dehydratase large subunit: leuC; 3-isopropylmalate/(R)-2-methylmalate dehydratase small subunit: leuD.
(2R,3S)-3-Isopropylmalate => 4-Methyl-2-oxopentanoate. (2R,3S)-3-Isopropylmalate + NAD+ <=> 4-Methyl-2-oxopentanoate + CO2 + NADH + H+ (R10052, EC 1.1.1.85). Catalysed by 3-isopropylmalate dehydrogenase: leuB, GO999_23610.
L-Aspartate <=> Oxaloacetate. L-Aspartate + 2-Oxoglutarate <=> Oxaloacetate + L-Glutamate (R00355, EC 2.6.1.1). Catalysed by aspartate aminotransferase: GO999_10990, GO999_18720, GO999_20190.
L-Glutamate => L-Glutamine. ATP + L-Glutamate + Ammonia <=> ADP + Orthophosphate + L-Glutamine (R00253, EC 6.3.1.2). Catalysed by glutamine synthetase: glnA (GO999_18460).
L-Glutamine => L-Glutamate. 2 L-Glutamate + NADP+ <=> L-Glutamine + 2-Oxoglutarate + NADPH + H+ (R00114, EC 1.4.1.13). Catalysed by glutamate synthase (NADPH) large chain: GO999_02090; glutamate synthase (NADPH) small chain: gltD (GO999_02095).
L-Threonine <=> Glycine. L-Threonine <=> Glycine + Acetaldehyde (R00751, EC 4.1.2.48). Catalysed by threonine aldolase: GO999_12530, GO999_19610.
Glycine <=> L-Serine. 5,10-Methylenetetrahydrofolate + Glycine + H2O <=> Tetrahydrofolate + L-Serine (R00945, EC 2.1.2.1). Catalysed by glycine hydroxymethyltransferase: GO999_12930.
L-Serine => Pyruvate. L-Serine <=> Pyruvate + Ammonia (R00220, EC 4.3.1.17, 4.3.1.19). Catalysed by L-serine dehydratase: GO999_00770; threonine dehydratase: GO999_11670, ilvA.
L-Ornithine => L-Proline. L-Ornithine <=> L-Proline + Ammonia (R00671, EC 4.3.1.12). Catalysed by ornithine cyclodeaminase: GO999_24320.
2-Oxoglutarate <=> L-Glutamate. L-Alanine + 2-Oxoglutarate <=> Pyruvate + L-Glutamate (R00258, EC 2.6.1.2). Catalysed by alanine-synthesizing transaminase: GO999_09775.
(S)-1-Pyrroline-5-carboxylate => L-Proline. L-Proline + NAD+ <=> (S)-1-Pyrroline-5-carboxylate + NADH + H+ (R01248, EC 1.5.1.2). Catalysed by pyrroline-5-carboxylate reductase: GO999_03550.
O-Phospho-L-serine => L-Cysteine. O-Phospho-L-serine + Hydrogen sulfide <=> L-Cysteine + Orthophosphate (R07274, EC 2.5.1.47). Catalysed by cysteine synthase: GO999_23355.
L-Phenylalanine => L-Tyrosine. Tetrahydrobiopterin + L-Phenylalanine + Oxygen <=> Dihydrobiopterin + L-Tyrosine + H2O (R01795, EC 1.14.16.1). Catalysed by phenylalanine-4-hydroxylase: GO999_00480.
O-Acetyl-L-serine => S-Sulfo-L-cysteine. O-Acetyl-L-serine + Thiosulfate <=> S-Sulfo-L-cysteine + Acetate (R03132, EC 2.5.1.144). Catalysed by S-sulfo-L-cysteine synthase (O-acetyl-L-serine-dependent): cysM (GO999_11825).
L-Histidinol => L-Histidine. L-Histidinol + 2 NAD+ + H2O <=> L-Histidine + 2 NADH + 2 H+ (R01158, EC 1.1.1.23). Catalysed by histidinol dehydrogenase: hisD.
L-Leucine <=> 4-Methyl-2-oxopentanoate. L-Leucine + 2-Oxoglutarate <=> 4-Methyl-2-oxopentanoate + L-Glutamate (R01090, EC 2.6.1.42). Catalysed by branched-chain amino acid aminotransferase: GO999_13785.

This pathway is Biosynthesis of amino acids - Ralstonia nicotianae.
KEGG pathway rnc01230
Class: Pathway map

This map presents a modular architecture of the biosynthesis pathways of twenty amino acids, which may be viewed as consisting of the core part and its extensions. The core part is the KEGG module for conversion of three-carbon compounds from glyceraldehyde-3P to pyruvate, together with the pathways around serine and glycine. This KEGG module is the most conserved one in the KEGG MODULE database and is found in almost all the completely sequenced genomes. The extensions are the pathways containing the reaction modules RM001, RM033, RM032, and RM002 for biosynthesis of branched-chain amino acids (left) and basic amino acids (bottom), and the pathways for biosynthesis of histidine and aromatic amino acids (top right). It is interesting to note that the so-called essential amino acids that cannot be synthesized in human and other organisms generally appear in these extensions. Furthermore, the bottom extension of basic amino acids appears to be most divergent containing multiple pathways for lysine biosynthesis and multiple gene sets for arginine biosynthesis.

## Modules complete in this genome
Valine/isoleucine biosynthesis, pyruvate => valine / 2-oxobutanoate => isoleucine (M00019)
Serine biosynthesis, glycerate-3P => serine (M00020)
Cysteine biosynthesis, serine => cysteine (M00021)
Shikimate pathway, phosphoenolpyruvate + erythrose-4P => chorismate (M00022)
Tryptophan biosynthesis, chorismate => tryptophan (M00023)
Phenylalanine biosynthesis, chorismate => phenylpyruvate => phenylalanine (M00024)
Tyrosine biosynthesis, chorismate => HPP => tyrosine (M00025)
Histidine biosynthesis, PRPP => histidine (M00026)
Ornithine biosynthesis, glutamate => ornithine (M00028)
Citrate cycle, first carbon oxidation, oxaloacetate => 2-oxoglutarate (M00010)
Glycolysis, core module involving three-carbon compounds (M00002)
PRPP biosynthesis, ribose-5P => PRPP (M00005)
Pentose phosphate pathway, non-oxidative phase, fructose-6P => ribose-5P (M00007)
Proline biosynthesis, glutamate => proline (M00015)
Lysine biosynthesis, succinyl-DAP pathway, aspartate => lysine (M00016)
Methionine biosynthesis, aspartate => homoserine => methionine (M00017)
Threonine biosynthesis, aspartate => homoserine => threonine (M00018)
Isoleucine biosynthesis, threonine => 2-oxobutanoate => isoleucine (M00570)
Leucine biosynthesis, 2-oxoisovalerate => 2-oxoisocaproate (M00432)
Arginine biosynthesis, ornithine => arginine (M00844)
